Lipid peroxidation in an organism or community that the file does not name
Subsystem of model_rs (Subasree514/Flux_Simulations), a genome-scale metabolic model of an organism or community that the file does not name. It holds 13 reactions.

1. Lipoxygenase 2,Chloroplastic (RS_plant_LOX2_1_CP), EC 1.13.11.12
   OXYGEN-MOLECULE + Octadecadienoate + H+ → (13S)-HPODE  (plastid)

2. Allene oxide synthase, chloroplastic (RS_Plant_CYP74A_1_CP), EC 4.2.1.92
   (13S)-HPODE → H2O + etheroleate  (plastid)

3. Lipoxygenase 6, chloroplastic (RS_Plant_LOX_CP)
   H2O + (13S)-HPODE → 9,12,13-TriHOME  (plastid)

4. Linoleate hydroperoxide lyase, chloroplastic (RS_Plant_CYP74B2_1_CP), EC 4.2.99.-
   (13S)-HPODE → (9Z)-traumatin + 1-hexanal  (plastid)

5. Lipoxygenase 2,Chloroplastic (RS_plant_LOX2_2_CP), EC 1.13.11.12
   LINOLENIC_ACID + OXYGEN-MOLECULE + H+ → 13(S)-HpOTre  (plastid)

6. Allene oxide synthase, Chloroplastic (RS_Plant_CYP74A_CP), EC 4.2.1.92
   13(S)-HpOTre → H2O + (9Z,13S,15Z)-12,13-epoxyoctadeca-9,11,15-trienoate  (plastid)

7. Linolenate hydroperoxide lyase, Chloroplastic (RS_Plant_CYP74B2_2_CP), EC 4.2.99.-
   13(S)-HpOTre → (9Z)-traumatin + (3Z)-hexenal  (plastid)

8. Lipoxygenase 2,Cytoplasmic (RS_Plant_LOX2_1_C), EC 1.13.11.12
   OXYGEN-MOLECULE + H+ + Octadecadienoate → (13S)-HPODE  (cytoplasm)

9. Lipoxygenase 2,Cytoplasmic (RS_Plant_LOX2_2_C), EC 1.13.11.58
   OXYGEN-MOLECULE + H+ + LINOLENIC_ACID → 13(S)-HpOTre  (cytoplasm)

10. Linoleate 9S-lipoxygenase 1,Cytoplasmic (RS_Plant_LOX1_1_C), EC 1.13.11.58
   OXYGEN-MOLECULE + H+ + LINOLENIC_ACID → 9(S)-HpOTre  (cytoplasm)

11. Linolenate hydroperoxide reaction, Cytoplasmic (RS_Plant_44_C)
   OXYGEN-MOLECULE + 9(S)-HpOTre → 9,16-DiHpOTrE  (cytoplasm)

12. Linoleate 9S-lipoxygenase 1,Cytoplasmic (RS_Plant_LOX1_2_C)
   OXYGEN-MOLECULE + H+ + Octadecadienoate → (9S)-HPODE  (cytoplasm)

13. Linoleate hydroperoxide reaction, Cytoplasmic (RS_Plant_45_C)
   H2O + (9S)-HPODE → 9(S),10(S),13(S)-TriHOME  (cytoplasm)